# Biosynthesis of amino acids - Clostridium botulinum E3
KEGG pathway cbt01230
Organism: Clostridium botulinum E3 (Prokaryotes > Bacteria > Clostridia > Clostridium)
Genes are placed on KEGG's reference pathway by orthology. The organism may not use every step.
Class: Pathway map

## Valine/isoleucine biosynthesis, pyruvate => valine / 2-oxobutanoate => isoleucine (module M00019, complete in this genome)
1) Pyruvate => (S)-2-Acetolactate. (S)-2-Acetolactate + CO2 <=> 2 Pyruvate (R00226, EC 2.2.1.6). Catalysed by acetolactate synthase I/II/III large subunit: ilvB (CLH_0307), ilvB (CLH_0692), CLH_3025; acetolactate synthase I/III small subunit: ilvN (CLH_0302), ilvN (CLH_0691).
2) (S)-2-Acetolactate <=> 3-Hydroxy-3-methyl-2-oxobutanoic acid (R05071, EC 1.1.1.86). Catalysed by ketol-acid reductoisomerase: ilvC (CLH_0308).
3) 3-Hydroxy-3-methyl-2-oxobutanoic acid => (R)-2,3-Dihydroxy-3-methylbutanoate. (R)-2,3-Dihydroxy-3-methylbutanoate + NADP+ <=> 3-Hydroxy-3-methyl-2-oxobutanoic acid + NADPH + H+ (R04440, EC 1.1.1.86). Catalysed by ketol-acid reductoisomerase: ilvC.
  Alternative to steps 2-3: (S)-2-Acetolactate => (R)-2,3-Dihydroxy-3-methylbutanoate. (R)-2,3-Dihydroxy-3-methylbutanoate + NADP+ <=> (S)-2-Acetolactate + NADPH + H+ (R04439, EC 1.1.1.86). Catalysed by ketol-acid reductoisomerase: ilvC.
4) (R)-2,3-Dihydroxy-3-methylbutanoate => 3-Methyl-2-oxobutanoic acid. (R)-2,3-Dihydroxy-3-methylbutanoate <=> 3-Methyl-2-oxobutanoic acid + H2O (R04441, EC 4.2.1.9). Catalysed by dihydroxy-acid dehydratase: ilvD (CLH_0306).
5) 3-Methyl-2-oxobutanoic acid <=> L-Valine. L-Valine + 2-Oxoglutarate <=> 3-Methyl-2-oxobutanoic acid + L-Glutamate (R01214, EC 2.6.1.42). Catalysed by branched-chain amino acid aminotransferase: CLH_0760, ilvE (CLH_1022).
6) New starting compound: 2-Oxobutanoate => (S)-2-Aceto-2-hydroxybutanoate. Pyruvate + 2-Oxobutanoate <=> (S)-2-Aceto-2-hydroxybutanoate + CO2 (R08648, EC 2.2.1.6). Catalysed by acetolactate synthase I/II/III large subunit: ilvB, CLH_3025; acetolactate synthase I/III small subunit: ilvN.
7) (S)-2-Aceto-2-hydroxybutanoate <=> (R)-3-Hydroxy-3-methyl-2-oxopentanoate (R05069, EC 1.1.1.86). Catalysed by ketol-acid reductoisomerase: ilvC.
8) (R)-3-Hydroxy-3-methyl-2-oxopentanoate => (R)-2,3-Dihydroxy-3-methylpentanoate. (R)-2,3-Dihydroxy-3-methylpentanoate + NADP+ <=> (R)-3-Hydroxy-3-methyl-2-oxopentanoate + NADPH + H+ (R05068, EC 1.1.1.86). Catalysed by ketol-acid reductoisomerase: ilvC.
9) (R)-2,3-Dihydroxy-3-methylpentanoate => (S)-3-Methyl-2-oxopentanoic acid. (R)-2,3-Dihydroxy-3-methylpentanoate <=> (S)-3-Methyl-2-oxopentanoic acid + H2O (R05070, EC 4.2.1.9). Catalysed by dihydroxy-acid dehydratase: ilvD.
10) (S)-3-Methyl-2-oxopentanoic acid <=> L-Isoleucine. L-Isoleucine + 2-Oxoglutarate <=> (S)-3-Methyl-2-oxopentanoic acid + L-Glutamate (R02199, EC 2.6.1.42). Catalysed by branched-chain amino acid aminotransferase: CLH_0760, ilvE.

## Histidine biosynthesis, PRPP => histidine (module M00026, complete in this genome)
1) 5-Phospho-alpha-D-ribose 1-diphosphate => 1-(5-Phospho-D-ribosyl)-ATP. 1-(5-Phospho-D-ribosyl)-ATP + Diphosphate <=> ATP + 5-Phospho-alpha-D-ribose 1-diphosphate (R01071, EC 2.4.2.17). Catalysed by ATP phosphoribosyltransferase: hisG (CLH_2631); ATP phosphoribosyltransferase regulatory subunit: hisZ (CLH_2632).
2) 1-(5-Phospho-D-ribosyl)-ATP => Phosphoribosyl-AMP. 1-(5-Phospho-D-ribosyl)-ATP + H2O <=> Phosphoribosyl-AMP + Diphosphate (R04035, EC 3.6.1.31). Catalysed by phosphoribosyl-ATP pyrophosphohydrolase: hisE (CLH_2623).
3) Phosphoribosyl-AMP => 5-(5-Phospho-D-ribosylaminoformimino)-1-(5-phosphoribosyl)-imidazole-4-carboxamide. Phosphoribosyl-AMP + H2O <=> 5-(5-Phospho-D-ribosylaminoformimino)-1-(5-phosphoribosyl)-imidazole-4-carboxamide (R04037, EC 3.5.4.19). Catalysed by phosphoribosyl-AMP cyclohydrolase: hisI (CLH_2624).
4) 5-(5-Phospho-D-ribosylaminoformimino)-1-(5-phosphoribosyl)-imidazole-4-carboxamide <=> N-(5'-Phospho-D-1'-ribulosylformimino)-5-amino-1-(5''-phospho-D-ribosyl)-4-imidazolecarboxamide (R04640, EC 5.3.1.16). Catalysed by phosphoribosylformimino-5-aminoimidazole carboxamide ribotide isomerase: hisA (CLH_2626).
5) N-(5'-Phospho-D-1'-ribulosylformimino)-5-amino-1-(5''-phospho-D-ribosyl)-4-imidazolecarboxamide => D-erythro-1-(Imidazol-4-yl)glycerol 3-phosphate. N-(5'-Phospho-D-1'-ribulosylformimino)-5-amino-1-(5''-phospho-D-ribosyl)-4-imidazolecarboxamide + L-Glutamine <=> D-erythro-1-(Imidazol-4-yl)glycerol 3-phosphate + 1-(5'-Phosphoribosyl)-5-amino-4-imidazolecarboxamide + L-Glutamate (R04558, EC 4.3.2.10). Catalysed by imidazole glycerol-phosphate synthase subunit HisF: hisF (CLH_2625); imidazole glycerol-phosphate synthase subunit HisH: hisH (CLH_2627).
6) D-erythro-1-(Imidazol-4-yl)glycerol 3-phosphate => 3-(Imidazol-4-yl)-2-oxopropyl phosphate. D-erythro-1-(Imidazol-4-yl)glycerol 3-phosphate <=> 3-(Imidazol-4-yl)-2-oxopropyl phosphate + H2O (R03457, EC 4.2.1.19). Catalysed by imidazoleglycerol-phosphate dehydratase: hisB (CLH_2628).
7) 3-(Imidazol-4-yl)-2-oxopropyl phosphate => L-Histidinol phosphate. L-Histidinol phosphate + 2-Oxoglutarate <=> 3-(Imidazol-4-yl)-2-oxopropyl phosphate + L-Glutamate (R03243, EC 2.6.1.9). Catalysed by histidinol-phosphate aminotransferase: CLH_2629.
8) L-Histidinol phosphate => L-Histidinol. L-Histidinol phosphate + H2O <=> L-Histidinol + Orthophosphate (R03013, EC 3.1.3.15). Catalysed by histidinol-phosphatase (PHP family): hisJ (CLH_2622), CLH_2953.
9) L-Histidinol => L-Histidinal. L-Histidinol + NAD+ <=> L-Histidinal + NADH + H+ (R03012, EC 1.1.1.23). Catalysed by histidinol dehydrogenase: hisD (CLH_2630).
10) L-Histidinal => L-Histidine. L-Histidinal + H2O + NAD+ <=> L-Histidine + NADH + H+ (R01163, EC 1.1.1.23). Catalysed by histidinol dehydrogenase: hisD.

## Lysine biosynthesis, DAP dehydrogenase pathway, aspartate => lysine (module M00526, complete in this genome)
1) L-Aspartate => 4-Phospho-L-aspartate. ATP + L-Aspartate <=> ADP + 4-Phospho-L-aspartate (R00480, EC 2.7.2.4). Catalysed by aspartate kinase: CLH_0981, dapG (CLH_1233).
2) 4-Phospho-L-aspartate => L-Aspartate 4-semialdehyde. L-Aspartate 4-semialdehyde + Orthophosphate + NADP+ <=> 4-Phospho-L-aspartate + NADPH + H+ (R02291, EC 1.2.1.11). Catalysed by aspartate-semialdehyde dehydrogenase: asd (CLH_2255).
3) L-Aspartate 4-semialdehyde => (2S,4S)-4-Hydroxy-2,3,4,5-tetrahydrodipicolinate. L-Aspartate 4-semialdehyde + Pyruvate <=> (2S,4S)-4-Hydroxy-2,3,4,5-tetrahydrodipicolinate + H2O (R10147, EC 4.3.3.7). Catalysed by 4-hydroxy-tetrahydrodipicolinate synthase: dapA (CLH_2256), dapA (CLH_3270).
4) (2S,4S)-4-Hydroxy-2,3,4,5-tetrahydrodipicolinate => 2,3,4,5-Tetrahydrodipicolinate. 2,3,4,5-Tetrahydrodipicolinate + NAD+ + H2O <=> (2S,4S)-4-Hydroxy-2,3,4,5-tetrahydrodipicolinate + NADH + H+ (R04198, EC 1.17.1.8). Catalysed by 4-hydroxy-tetrahydrodipicolinate reductase: dapB (CLH_2257). Alternatively: 2,3,4,5-Tetrahydrodipicolinate + NADP+ + H2O <=> (2S,4S)-4-Hydroxy-2,3,4,5-tetrahydrodipicolinate + NADPH + H+ (R04199, EC 1.17.1.8). Catalysed by 4-hydroxy-tetrahydrodipicolinate reductase: dapB.
5) 2,3,4,5-Tetrahydrodipicolinate => L-2-Amino-6-oxoheptanedioate. L-2-Amino-6-oxoheptanedioate <=> 2,3,4,5-Tetrahydrodipicolinate + H2O (R04336). Non-enzymatic.
6) L-2-Amino-6-oxoheptanedioate => meso-2,6-Diaminoheptanedioate. meso-2,6-Diaminoheptanedioate + NADP+ + H2O <=> L-2-Amino-6-oxoheptanedioate + Ammonia + NADPH + H+ (R02755, EC 1.4.1.16). Catalysed by diaminopimelate dehydrogenase: CLH_2749.
7) meso-2,6-Diaminoheptanedioate => L-Lysine. meso-2,6-Diaminoheptanedioate <=> L-Lysine + CO2 (R00451, EC 4.1.1.20). Catalysed by diaminopimelate decarboxylase: lysA (CLH_3039).

## Glycolysis, core module involving three-carbon compounds (module M00002, complete in this genome)
1) Glycerone phosphate <=> D-Glyceraldehyde 3-phosphate. D-Glyceraldehyde 3-phosphate <=> Glycerone phosphate (R01015, EC 5.3.1.1). Catalysed by triosephosphate isomerase (TIM): tpiA (CLH_2812).
2) D-Glyceraldehyde 3-phosphate <=> 3-Phospho-D-glyceroyl phosphate. D-Glyceraldehyde 3-phosphate + Orthophosphate + NAD+ <=> 3-Phospho-D-glyceroyl phosphate + NADH + H+ (R01061, EC 1.2.1.12). Catalysed by glyceraldehyde 3-phosphate dehydrogenase (phosphorylating): gap (CLH_2814).
3) 3-Phospho-D-glyceroyl phosphate <=> 3-Phospho-D-glycerate. ATP + 3-Phospho-D-glycerate <=> ADP + 3-Phospho-D-glyceroyl phosphate (R01512, EC 2.7.2.3). Catalysed by phosphoglycerate kinase: pgk (CLH_2813).
4) 3-Phospho-D-glycerate <=> 2-Phospho-D-glycerate. 2-Phospho-D-glycerate <=> 3-Phospho-D-glycerate (R01518, EC 5.4.2.12). Catalysed by 2,3-bisphosphoglycerate-independent phosphoglycerate mutase: gpmI (CLH_2808).
5) 2-Phospho-D-glycerate <=> Phosphoenolpyruvate. 2-Phospho-D-glycerate <=> Phosphoenolpyruvate + H2O (R00658, EC 4.2.1.11). Catalysed by enolase 1/2/3: eno (CLH_2806).
6) Phosphoenolpyruvate => Pyruvate. ATP + Pyruvate <=> ADP + Phosphoenolpyruvate (R00200, EC 2.7.1.40). Catalysed by pyruvate kinase: pyk (CLH_0542), CLH_2569, pyk (CLH_3086).

## Threonine biosynthesis, aspartate => homoserine => threonine (module M00018, complete in this genome)
1) L-Aspartate => 4-Phospho-L-aspartate. Reaction R00480 (CLH_0981, dapG), as in step 1 of module M00526.
2) 4-Phospho-L-aspartate => L-Aspartate 4-semialdehyde. Reaction R02291 (asd), as in step 2 of module M00526.
3) L-Aspartate 4-semialdehyde => L-Homoserine. L-Homoserine + NAD+ <=> L-Aspartate 4-semialdehyde + NADH + H+ (R01773, EC 1.1.1.3). Catalysed by homoserine dehydrogenase: hom (CLH_0975). Alternatively: L-Homoserine + NADP+ <=> L-Aspartate 4-semialdehyde + NADPH + H+ (R01775, EC 1.1.1.3). Catalysed by homoserine dehydrogenase: hom.
4) L-Homoserine => O-Phospho-L-homoserine. ATP + L-Homoserine <=> ADP + O-Phospho-L-homoserine (R01771, EC 2.7.1.39). Catalysed by homoserine kinase: thrB (CLH_2638).
5) O-Phospho-L-homoserine => L-Threonine. O-Phospho-L-homoserine + H2O <=> L-Threonine + Orthophosphate (R01466, EC 4.2.3.1). Catalysed by threonine synthase: thrC (CLH_2639).

## Ornithine biosynthesis, glutamate => ornithine (module M00028, complete in this genome)
1) L-Glutamate => N-Acetyl-L-glutamate. Acetyl-CoA + L-Glutamate <=> CoA + N-Acetyl-L-glutamate (R00259, EC 2.3.1.1). Catalysed by glutamate N-acetyltransferase / amino-acid N-acetyltransferase: argJ (CLH_2868).
2) N-Acetyl-L-glutamate => N-Acetyl-L-glutamate 5-phosphate. ATP + N-Acetyl-L-glutamate <=> ADP + N-Acetyl-L-glutamate 5-phosphate (R02649, EC 2.7.2.8). Catalysed by acetylglutamate kinase: argB (CLH_2869).
3) N-Acetyl-L-glutamate 5-phosphate => N-Acetyl-L-glutamate 5-semialdehyde. N-Acetyl-L-glutamate 5-semialdehyde + Orthophosphate + NADP+ <=> N-Acetyl-L-glutamate 5-phosphate + NADPH + H+ (R03443, EC 1.2.1.38). Catalysed by N-acetyl-gamma-glutamyl-phosphate reductase: argC (CLH_2867).
4) N-Acetyl-L-glutamate 5-semialdehyde => N-Acetylornithine. N-Acetylornithine + 2-Oxoglutarate <=> N-Acetyl-L-glutamate 5-semialdehyde + L-Glutamate (R02283, EC 2.6.1.11). Catalysed by acetylornithine/N-succinyldiaminopimelate aminotransferase: CLH_2870.
5) N-Acetylornithine => L-Ornithine. N-Acetylornithine + L-Glutamate <=> L-Ornithine + N-Acetyl-L-glutamate (R02282, EC 2.3.1.35). Catalysed by glutamate N-acetyltransferase / amino-acid N-acetyltransferase: argJ.

## Pentose phosphate pathway, non-oxidative phase, fructose-6P => ribose-5P (module M00007, complete in this genome)
1) D-Fructose 6-phosphate + D-Glyceraldehyde 3-phosphate <=> D-Erythrose 4-phosphate + D-Xylulose 5-phosphate (R01067, EC 2.2.1.1). Catalysed by transketolase: CLH_1496, CLH_1497, CLH_3106, CLH_3107, CLH_3323, CLH_3324.
2) D-Erythrose 4-phosphate + D-Fructose 6-phosphate <=> Sedoheptulose 7-phosphate + D-Glyceraldehyde 3-phosphate. Sedoheptulose 7-phosphate + D-Glyceraldehyde 3-phosphate <=> D-Erythrose 4-phosphate + D-Fructose 6-phosphate (R08575, EC 2.2.1.2). Catalysed by transaldolase: CLH_1499.
3) Sedoheptulose 7-phosphate + D-Glyceraldehyde 3-phosphate <=> D-Ribose 5-phosphate + D-Xylulose 5-phosphate (R01641, EC 2.2.1.1). Catalysed by transketolase: CLH_1496, CLH_1497, CLH_3106, CLH_3107, CLH_3323, CLH_3324.
4) D-Xylulose 5-phosphate <=> D-Ribulose 5-phosphate. D-Ribulose 5-phosphate <=> D-Xylulose 5-phosphate (R01529, EC 5.1.3.1). Catalysed by ribulose-phosphate 3-epimerase: rpe (CLH_1174).
5) D-Ribulose 5-phosphate <=> D-Ribose 5-phosphate. D-Ribose 5-phosphate <=> D-Ribulose 5-phosphate (R01056, EC 5.3.1.6). Catalysed by ribose 5-phosphate isomerase B: rpiB (CLH_0478).

## Proline biosynthesis, glutamate => proline (module M00015, complete in this genome)
1) L-Glutamate => L-Glutamyl 5-phosphate. ATP + L-Glutamate <=> ADP + L-Glutamyl 5-phosphate (R00239, EC 2.7.2.11). Catalysed by glutamate 5-kinase: proB (CLH_0046).
2) L-Glutamyl 5-phosphate => L-Glutamate 5-semialdehyde. L-Glutamate 5-semialdehyde + Orthophosphate + NADP+ <=> L-Glutamyl 5-phosphate + NADPH + H+ (R03313, EC 1.2.1.41). Catalysed by glutamate-5-semialdehyde dehydrogenase: proA (CLH_0047).
3) L-Glutamate 5-semialdehyde => (S)-1-Pyrroline-5-carboxylate. L-Glutamate 5-semialdehyde <=> (S)-1-Pyrroline-5-carboxylate + H2O (R03314). Non-enzymatic.
4) (S)-1-Pyrroline-5-carboxylate => L-Proline. L-Proline + NADP+ <=> (S)-1-Pyrroline-5-carboxylate + NADPH + H+ (R01251, EC 1.5.1.2). Catalysed by pyrroline-5-carboxylate reductase: proC (CLH_3372).

## Arginine biosynthesis, ornithine => arginine (module M00844, complete in this genome)
1) Carbamoyl phosphate + L-Ornithine => L-Citrulline. Carbamoyl phosphate + L-Ornithine <=> Orthophosphate + L-Citrulline (R01398, EC 2.1.3.3). Catalysed by ornithine carbamoyltransferase: argF (CLH_2871).
2) L-Citrulline + L-Aspartate => N-(L-Arginino)succinate. ATP + L-Citrulline + L-Aspartate <=> AMP + Diphosphate + N-(L-Arginino)succinate (R01954, EC 6.3.4.5). Catalysed by argininosuccinate synthase: argG (CLH_2865).
3) N-(L-Arginino)succinate => L-Arginine + Fumarate. N-(L-Arginino)succinate <=> Fumarate + L-Arginine (R01086, EC 4.3.2.1). Catalysed by argininosuccinate lyase: argH (CLH_2866).

## Cysteine biosynthesis, serine => cysteine (module M00021, complete in this genome)
1) L-Serine => O-Acetyl-L-serine. L-Serine + Acetyl-CoA <=> O-Acetyl-L-serine + CoA (R00586, EC 2.3.1.30). Catalysed by serine O-acetyltransferase: cysE (CLH_2827).
2) O-Acetyl-L-serine + Hydrogen sulfide => L-Cysteine. O-Acetyl-L-serine + Hydrogen sulfide <=> L-Cysteine + Acetate (R00897, EC 2.5.1.47). Catalysed by cysteine synthase: CLH_1484, cysK (CLH_2828).

## Lysine biosynthesis, succinyl-DAP pathway, aspartate => lysine (module M00016, partly present)
1) L-Aspartate => 4-Phospho-L-aspartate. Reaction R00480 (CLH_0981, dapG), as in step 1 of module M00526.
2) 4-Phospho-L-aspartate => L-Aspartate 4-semialdehyde. Reaction R02291 (asd), as in step 2 of module M00526.
3) L-Aspartate 4-semialdehyde => (2S,4S)-4-Hydroxy-2,3,4,5-tetrahydrodipicolinate. Reaction R10147 (dapA), as in step 3 of module M00526.
4) (2S,4S)-4-Hydroxy-2,3,4,5-tetrahydrodipicolinate => 2,3,4,5-Tetrahydrodipicolinate. Reaction R04198 (dapB), as in step 4 of module M00526. Alternatively: Reaction R04199 (dapB), as in step 4 of module M00526.
5) 2,3,4,5-Tetrahydrodipicolinate => N-Succinyl-2-L-amino-6-oxoheptanedioate. Succinyl-CoA + 2,3,4,5-Tetrahydrodipicolinate + H2O <=> CoA + N-Succinyl-2-L-amino-6-oxoheptanedioate (R04365, EC 2.3.1.117). Catalysed by 2,3,4,5-tetrahydropyridine-2,6-dicarboxylate N-succinyltransferase: dapD (CLH_2265).
6) N-Succinyl-2-L-amino-6-oxoheptanedioate => N-Succinyl-LL-2,6-diaminoheptanedioate. N-Succinyl-LL-2,6-diaminoheptanedioate + 2-Oxoglutarate <=> N-Succinyl-2-L-amino-6-oxoheptanedioate + L-Glutamate (R04475, EC 2.6.1.17). Catalysed by acetylornithine/N-succinyldiaminopimelate aminotransferase: CLH_2870.
7) N-Succinyl-LL-2,6-diaminoheptanedioate => LL-2,6-Diaminoheptanedioate. Reaction R02734. No gene is listed for this step.
8) LL-2,6-Diaminoheptanedioate <=> meso-2,6-Diaminoheptanedioate (R02735, EC 5.1.1.7). Catalysed by diaminopimelate epimerase: dapF (CLH_2193).
9) meso-2,6-Diaminoheptanedioate => L-Lysine. Reaction R00451 (lysA), as in step 7 of module M00526.

## Methionine biosynthesis, aspartate => homoserine => methionine (module M00017, partly present)
1) L-Aspartate => 4-Phospho-L-aspartate. Reaction R00480 (CLH_0981, dapG), as in step 1 of module M00526.
2) 4-Phospho-L-aspartate => L-Aspartate 4-semialdehyde. Reaction R02291 (asd), as in step 2 of module M00526.
3) L-Aspartate 4-semialdehyde => L-Homoserine. Reaction R01773 (hom), as in step 3 of module M00018. Alternatively: Reaction R01775 (hom), as in step 3 of module M00018.
4) L-Homoserine => O-Succinyl-L-homoserine. Succinyl-CoA + L-Homoserine <=> CoA + O-Succinyl-L-homoserine (R01777, EC 2.3.1.46). Catalysed by homoserine O-succinyltransferase/O-acetyltransferase: metA (CLH_2655).
5) O-Succinyl-L-homoserine => L-Cystathionine. Reaction R03260. No gene is listed for this step.
6) From the product of step 3: L-Homoserine => O-Phospho-L-homoserine. Reaction R01771 (thrB), as in step 4 of module M00018.
7) O-Phospho-L-homoserine => L-Cystathionine. Reaction R13363. No gene is listed for this step.
8) L-Cystathionine => L-Homocysteine. Reaction R01286. No gene is listed for this step.
9) L-Homocysteine => L-Methionine. 5-Methyltetrahydrofolate + L-Homocysteine <=> Tetrahydrofolate + L-Methionine (R00946, EC 2.1.1.13). Catalysed by 5-methyltetrahydrofolate--homocysteine methyltransferase: CLH_2581.

## Shikimate pathway, phosphoenolpyruvate + erythrose-4P => chorismate (module M00022, partly present)
1) Phosphoenolpyruvate + D-Erythrose 4-phosphate => 2-Dehydro-3-deoxy-D-arabino-heptonate 7-phosphate. Phosphoenolpyruvate + D-Erythrose 4-phosphate + H2O <=> 2-Dehydro-3-deoxy-D-arabino-heptonate 7-phosphate + Orthophosphate (R01826, EC 2.5.1.54). Catalysed by 3-deoxy-7-phosphoheptulonate synthase: aroF (CLH_2887), aroF (CLH_2894).
2) 2-Dehydro-3-deoxy-D-arabino-heptonate 7-phosphate => 3-Dehydroquinate. 2-Dehydro-3-deoxy-D-arabino-heptonate 7-phosphate <=> 3-Dehydroquinate + Orthophosphate (R03083, EC 4.2.3.4). Catalysed by 3-dehydroquinate synthase: aroB (CLH_2893).
3) 3-Dehydroquinate => 3-Dehydroshikimate. 3-Dehydroquinate <=> 3-Dehydroshikimate + H2O (R03084, EC 4.2.1.10). Catalysed by 3-dehydroquinate dehydratase I: aroD (CLH_0667), aroD (CLH_2028).
4) 3-Dehydroshikimate => Shikimate. Reaction R02413. No gene is listed for this step.
5) Shikimate => Shikimate 3-phosphate. ATP + Shikimate <=> ADP + Shikimate 3-phosphate (R02412, EC 2.7.1.71). Catalysed by shikimate kinase: aroK (CLH_2888).
6) Shikimate 3-phosphate => 5-O-(1-Carboxyvinyl)-3-phosphoshikimate. Phosphoenolpyruvate + Shikimate 3-phosphate <=> Orthophosphate + 5-O-(1-Carboxyvinyl)-3-phosphoshikimate (R03460, EC 2.5.1.19). Catalysed by 3-phosphoshikimate 1-carboxyvinyltransferase: aroA (CLH_2892).
7) 5-O-(1-Carboxyvinyl)-3-phosphoshikimate => Chorismate. 5-O-(1-Carboxyvinyl)-3-phosphoshikimate <=> Chorismate + Orthophosphate (R01714, EC 4.2.3.5). Catalysed by chorismate synthase: aroC (CLH_2891).

## Phenylalanine biosynthesis, chorismate => phenylpyruvate => phenylalanine (module M00024, partly present)
1) Chorismate <=> Prephenate (R01715, EC 5.4.99.5). Catalysed by chorismate mutase: CLH_2637; chorismate mutase / prephenate dehydratase: CLH_2890.
2) Prephenate => Phenylpyruvate. Prephenate <=> Phenylpyruvate + H2O + CO2 (R01373, EC 4.2.1.51). Catalysed by chorismate mutase / prephenate dehydratase: CLH_2890.
3) Phenylpyruvate => L-Phenylalanine. L-Phenylalanine + 2-Oxoglutarate <=> Phenylpyruvate + L-Glutamate (R00694, EC 2.6.1.1, 2.6.1.9). Catalysed by aspartate aminotransferase: aspB (CLH_0758); histidinol-phosphate aminotransferase: CLH_2629; aspartate aminotransferase: CLH_3045.

## Tyrosine biosynthesis, chorismate => HPP => tyrosine (module M00025, partly present)
1) Chorismate => Prephenate. Reaction R01715 (CLH_2637, CLH_2890), as in step 1 of module M00024.
2) Prephenate => 3-(4-Hydroxyphenyl)pyruvate. Prephenate + NAD+ <=> 3-(4-Hydroxyphenyl)pyruvate + CO2 + NADH + H+ (R01728, EC 1.3.1.12). Catalysed by prephenate dehydrogenase: CLH_2886.
3) 3-(4-Hydroxyphenyl)pyruvate => L-Tyrosine. L-Tyrosine + 2-Oxoglutarate <=> 3-(4-Hydroxyphenyl)pyruvate + L-Glutamate (R00734, EC 2.6.1.1, 2.6.1.9). Catalysed by aspartate aminotransferase: aspB; histidinol-phosphate aminotransferase: CLH_2629; aspartate aminotransferase: CLH_3045.

## Isoleucine biosynthesis, pyruvate => 2-oxobutanoate (module M00535, partly present)
1) Pyruvate => (R)-2-Methylmalate. Reaction R07399. No gene is listed for this step.
2) (R)-2-Methylmalate => 2-Methylmaleate. (R)-2-Methylmalate <=> 2-Methylmaleate + H2O (R03896, EC 4.2.1.35). Catalysed by 3-isopropylmalate/(R)-2-methylmalate dehydratase large subunit: leuC (CLH_0303); 3-isopropylmalate/(R)-2-methylmalate dehydratase small subunit: leuD (CLH_0304).
3) 2-Methylmaleate => D-erythro-3-Methylmalate. 2-Methylmaleate + H2O <=> D-erythro-3-Methylmalate (R03898, EC 4.2.1.35). Catalysed by 3-isopropylmalate/(R)-2-methylmalate dehydratase large subunit: leuC; 3-isopropylmalate/(R)-2-methylmalate dehydratase small subunit: leuD.
4) D-erythro-3-Methylmalate => 2-Oxobutanoate. 2-Oxobutanoate + CO2 + NADH + H+ <=> D-erythro-3-Methylmalate + NAD+ (R00994, EC 1.1.1.85). Catalysed by 3-isopropylmalate dehydrogenase: leuB (CLH_0305).

## Cysteine biosynthesis, methionine => cysteine (module M00609, partly present)
1) L-Methionine => S-Adenosyl-L-methionine. Orthophosphate + Diphosphate + S-Adenosyl-L-methionine <=> ATP + L-Methionine + H2O (R00177, EC 2.5.1.6). Catalysed by S-adenosylmethionine synthetase: metK (CLH_0507).
2) S-Adenosyl-L-methionine => S-Adenosyl-L-homocysteine. Reaction R10404. No gene is listed for this step.
3) S-Adenosyl-L-homocysteine => S-Ribosyl-L-homocysteine. S-Adenosyl-L-homocysteine + H2O <=> S-Ribosyl-L-homocysteine + Adenine (R00194, EC 3.2.2.9). Catalysed by adenosylhomocysteine nucleosidase: mtnN (CLH_3183).
4) S-Ribosyl-L-homocysteine => L-Homocysteine. S-Ribosyl-L-homocysteine <=> (S)-4,5-Dihydroxypentane-2,3-dione + L-Homocysteine (R01291, EC 4.4.1.21). Catalysed by S-ribosylhomocysteine lyase: luxS (CLH_2583).
5) L-Homocysteine => L-Cystathionine. Reaction R10305. No gene is listed for this step.
6) L-Cystathionine => L-Cysteine. Reaction R01001. No gene is listed for this step.

## Formaldehyde assimilation, ribulose monophosphate pathway (module M00345, partly present)
1) D-Ribulose 5-phosphate + Formaldehyde <=> D-arabino-Hex-3-ulose 6-phosphate. Reaction R05338. No gene is listed for this step.
2) D-arabino-Hex-3-ulose 6-phosphate <=> D-Fructose 6-phosphate. Reaction R05339. No gene is listed for this step.
3) D-Fructose 6-phosphate <=> D-Fructose 1,6-bisphosphate. ATP + D-Fructose 6-phosphate <=> ADP + D-Fructose 1,6-bisphosphate (R00756, EC 2.7.1.11). Catalysed by 6-phosphofructokinase 1: pfkA (CLH_3087); ATP-dependent phosphofructokinase / diphosphate-dependent phosphofructokinase: CLH_0735.
4) D-Fructose 1,6-bisphosphate <=> D-Glyceraldehyde 3-phosphate. D-Fructose 1,6-bisphosphate <=> Glycerone phosphate + D-Glyceraldehyde 3-phosphate (R01068, EC 4.1.2.13). Catalysed by fructose-bisphosphate aldolase, class II: CLH_1252, fba (CLH_2864).

## Further reactions
  L-Threonine => 2-Oxobutanoate. L-Threonine <=> 2-Oxobutanoate + Ammonia (R00996, EC 4.3.1.19). Catalysed by threonine dehydratase: ilvA (CLH_1007).
  N-(5-Phospho-D-ribosyl)anthranilate <=> 1-(2-Carboxyphenylamino)-1-deoxy-D-ribulose 5-phosphate (R03509, EC 5.3.1.24). Catalysed by phosphoribosylanthranilate isomerase: trpF (CLH_2753).
  Indoleglycerol phosphate => L-Tryptophan. L-Serine + Indoleglycerol phosphate <=> L-Tryptophan + D-Glyceraldehyde 3-phosphate + H2O (R02722, EC 4.2.1.20). Catalysed by tryptophan synthase alpha chain: trpA (CLH_3241); tryptophan synthase beta chain: trpB (CLH_1805).
  3-Phospho-D-glycerate <=> 3-Phosphonooxypyruvate. 3-Phospho-D-glycerate + NAD+ <=> 3-Phosphonooxypyruvate + NADH + H+ (R01513, EC 1.1.1.95). Catalysed by D-3-phosphoglycerate dehydrogenase / 2-oxoglutarate reductase: CLH_3217.
  Isocitrate => 2-Oxoglutarate. Isocitrate + NADP+ <=> 2-Oxoglutarate + CO2 + NADPH + H+ (R00267, EC 1.1.1.42). Catalysed by isocitrate dehydrogenase: CLH_2401.
  L-Arogenate => L-Phenylalanine. L-Arogenate <=> L-Phenylalanine + H2O + CO2 (R00691, EC 4.2.1.51). Catalysed by chorismate mutase / prephenate dehydratase: CLH_2890.
  D-Ribose 5-phosphate => 5-Phospho-alpha-D-ribose 1-diphosphate. ATP + D-Ribose 5-phosphate <=> AMP + 5-Phospho-alpha-D-ribose 1-diphosphate (R01049, EC 2.7.6.1). Catalysed by ribose-phosphate pyrophosphokinase: prs (CLH_0141), CLH_2023.
  Pyruvate => Oxaloacetate. ATP + Pyruvate + HCO3- <=> ADP + Orthophosphate + Oxaloacetate (R00344, EC 6.4.1.1). Catalysed by pyruvate carboxylase: pyc (CLH_1897).
  3-Methyl-2-oxobutanoic acid => alpha-Isopropylmalate. alpha-Isopropylmalate + CoA <=> Acetyl-CoA + 3-Methyl-2-oxobutanoic acid + H2O (R01213, EC 2.3.3.13). Catalysed by 2-isopropylmalate synthase: leuA (CLH_1270).
  alpha-Isopropylmalate => (2R,3S)-3-Isopropylmalate. (2R,3S)-3-Isopropylmalate <=> alpha-Isopropylmalate (R10170, EC 4.2.1.33). Catalysed by 3-isopropylmalate/(R)-2-methylmalate dehydratase large subunit: leuC; 3-isopropylmalate/(R)-2-methylmalate dehydratase small subunit: leuD.
  (2R,3S)-3-Isopropylmalate => 4-Methyl-2-oxopentanoate. (2R,3S)-3-Isopropylmalate + NAD+ <=> 4-Methyl-2-oxopentanoate + CO2 + NADH + H+ (R10052, EC 1.1.1.85). Catalysed by 3-isopropylmalate dehydrogenase: leuB.
  L-Aspartate <=> Oxaloacetate. L-Aspartate + 2-Oxoglutarate <=> Oxaloacetate + L-Glutamate (R00355, EC 2.6.1.1). Catalysed by aspartate aminotransferase: aspB; aspartate aminotransferase: CLH_3045.
  L-Aspartate => L-Asparagine. ATP + L-Aspartate + Ammonia <=> AMP + Diphosphate + L-Asparagine (R00483, EC 6.3.1.1). Catalysed by aspartate--ammonia ligase: asnA (CLH_2334).
  L-Aspartate => L-Asparagine. ATP + L-Aspartate + L-Glutamine + H2O <=> AMP + Diphosphate + L-Asparagine + L-Glutamate (R00578, EC 6.3.5.4). Catalysed by asparagine synthase (glutamine-hydrolysing): asnB (CLH_1324), CLH_2310.
  L-Glutamate => L-Glutamine. ATP + L-Glutamate + Ammonia <=> ADP + Orthophosphate + L-Glutamine (R00253, EC 6.3.1.2). Catalysed by glutamine synthetase: CLH_0057, glnA (CLH_0982).
  L-Glutamine => L-Glutamate. 2 L-Glutamate + NADP+ <=> L-Glutamine + 2-Oxoglutarate + NADPH + H+ (R00114, EC 1.4.1.13). Catalysed by glutamate synthase (NADPH) large chain: gltA (CLH_0984); glutamate synthase (NADPH) small chain: gltA (CLH_0627), gltD (CLH_0985), gltA (CLH_2800), gltA (CLH_2956).
  Glycine <=> L-Serine. 5,10-Methylenetetrahydrofolate + Glycine + H2O <=> Tetrahydrofolate + L-Serine (R00945, EC 2.1.2.1). Catalysed by glycine hydroxymethyltransferase: glyA (CLH_1018).
  L-Serine => Pyruvate. L-Serine <=> Pyruvate + Ammonia (R00220, EC 4.3.1.17, 4.3.1.19). Catalysed by L-serine dehydratase: sdaAA (CLH_2859), sdaAB (CLH_2860); threonine dehydratase: ilvA.
  (S)-1-Pyrroline-5-carboxylate => L-Proline. L-Proline + NAD+ <=> (S)-1-Pyrroline-5-carboxylate + NADH + H+ (R01248, EC 1.5.1.2). Catalysed by pyrroline-5-carboxylate reductase: proC.
  O-Phospho-L-serine => L-Cysteine. O-Phospho-L-serine + Hydrogen sulfide <=> L-Cysteine + Orthophosphate (R07274, EC 2.5.1.47). Catalysed by cysteine synthase: CLH_1484, cysK.
  L-Histidinol => L-Histidine. L-Histidinol + 2 NAD+ + H2O <=> L-Histidine + 2 NADH + 2 H+ (R01158, EC 1.1.1.23). Catalysed by histidinol dehydrogenase: hisD.
  L-Leucine <=> 4-Methyl-2-oxopentanoate. L-Leucine + 2-Oxoglutarate <=> 4-Methyl-2-oxopentanoate + L-Glutamate (R01090, EC 2.6.1.42). Catalysed by branched-chain amino acid aminotransferase: CLH_0760, ilvE.

## Modules complete in this genome
  Lysine biosynthesis, DAP dehydrogenase pathway, aspartate => lysine (M00526)
  Valine/isoleucine biosynthesis, pyruvate => valine / 2-oxobutanoate => isoleucine (M00019)
  Cysteine biosynthesis, serine => cysteine (M00021)
  Histidine biosynthesis, PRPP => histidine (M00026)
  Ornithine biosynthesis, glutamate => ornithine (M00028)
  Glycolysis, core module involving three-carbon compounds (M00002)
  PRPP biosynthesis, ribose-5P => PRPP (M00005)
  Pentose phosphate pathway, non-oxidative phase, fructose-6P => ribose-5P (M00007)
  Proline biosynthesis, glutamate => proline (M00015)
  Threonine biosynthesis, aspartate => homoserine => threonine (M00018)
  Isoleucine biosynthesis, threonine => 2-oxobutanoate => isoleucine (M00570)
  Leucine biosynthesis, 2-oxoisovalerate => 2-oxoisocaproate (M00432)
  Arginine biosynthesis, ornithine => arginine (M00844)
